Pathway: Nucleotide excision repair - Wolbachia endosymbiont of Diaphorina citri
KEGG pathway wenc03420
Organism: Wolbachia endosymbiont of Diaphorina citri (Prokaryotes > Bacteria > Alphaproteobacteria > Wolbachia)
Genes are placed on KEGG's reference pathway by orthology. The organism may not use every step.
Only part of this genome's gene assignments is listed here.
Class: Genetic Information Processing > Replication and repair

[Genes]
  ligA (FK497_03940): DNA ligase (NAD+) [K01972; EC 6.5.1.2]
  uvrA (FK497_01105): excinuclease ABC subunit A [K03701]
  uvrB (FK497_03635): excinuclease ABC subunit B [K03702]
  uvrC (FK497_01910): excinuclease ABC subunit C [K03703]
